One subsystem of Path2Models BMID000000141516, a genome-scale metabolic model of Kocuria rhizophila (strain ATCC 9341 / DSM 348 / NBRC 103217 / DC2201): 1 reaction.
The model assigns no subsystems; reactions are grouped by the KEGG pathway of their KEGG reaction, so a group may be only a fragment of its pathway. Arrows are two-way because the pipeline did not curate directions.

reaction | equation | compartment | EC | gene rule | PMID
2-trans,6-trans-farnesol:NADP+ 1-oxidoreductase | H(+) + (2E,6E)-farnesal + NADPH <=> (2E,6E)-farnesol + NADP(+) | intracellular | 1.1.1.216 | - | -

Subsystem: Sesquiterpenoid and triterpenoid biosynthesis